Pantothenate and CoA biosynthesis in Gardnerella vaginalis 1500E
Subsystem of 698957.3 (emmamglass/bacterialvaginosis_interactions), a genome-scale metabolic model of Gardnerella vaginalis 1500E. It holds 10 reactions and 6 genes.
The model file names no subsystems; reactions are grouped by the subsystem or pathway that their identifiers have in BiGG, VMH, KEGG or MetaCyc, so a group may be only a fragment of its pathway.
Identifiers like gva:HMPREF0424_1043 are KEGG genes, often of other species, which seem to stand in for this genome's matching genes.

- 2 Pyruvate + H+ => ALCTT + CO2 in the cytosol. Acetolactate Synthase (EC 2.2.1.6), encoded by gva:HMPREF0424_1043.
- apo-ACP + CoA <=> Adenosine 3-5-bisphosphate + ACP in the cytosol. CoA:apo-[acyl-carrier-protein] pantetheinephosphotransferase (EC 2.7.8.-, 2.7.8.7), encoded by gva:HMPREF0424_1194.
- Pantetheine + ATP <=> Phosphopantetheine + ADP + H+ in the cytosol. ATP:pantothenate 4'-phosphotransferase (EC 2.7.1.33, 2.7.1.34), encoded by gva:HMPREF0424_1063.
- Phosphopantetheine + ATP => Dephospho-CoA + PPi in the cytosol. Pantetheine-Phosphate Adenylyltransferase (EC 2.7.7.3), encoded by gva:HMPREF0424_0332.
- ATP + Dephospho-CoA => ADP + CoA + H+ in the cytosol. Dephospho-Coa Kinase (EC 2.7.1.24), encoded by gva:HMPREF0424_0605.
- N-Pantothenoylcysteine + ATP <=> (R)-4'-Phosphopantothenoyl-L-cysteine + ADP + H+ in the cytosol. ATP:pantothenate 4'-phosphotransferase (EC 2.7.1.33), encoded by gva:HMPREF0424_1063.
- H2O + Pantetheine <=> Cysteamine + PAN in the cytosol. (R)-pantetheine amidohydrolase (EC 3.5.1.92), no gene assigned.
- PAN + ATP <=> 4-phosphopantothenate + ADP + H+ in the cytosol. ATP:pantothenate 4'-phosphotransferase (EC 2.7.1.33), encoded by gva:HMPREF0424_1063.
- H2O + PAN <=> beta-Alanine + Pantoate in the cytosol. Pantothenate amidohydrolase (EC 3.5.1.22), no gene assigned.
- Pantoate + NADP <=> 2-Dehydropantoate + NADPH + H+ in the cytosol. (R)-Pantoate:NADP+ 2-oxidoreductase (EC 1.1.1.169), encoded by gva:HMPREF0424_1333.